Pathway: Toluene degradation - Burkholderia vietnamiensis LMG 10929
KEGG pathway bve00623
Organism: Burkholderia vietnamiensis LMG 10929 (Prokaryotes > Bacteria > Betaproteobacteria > Burkholderia)
Derived from the reference map by orthology, which does not show that the pathway is active here.
Class: Metabolism > Xenobiotics biodegradation and metabolism

Reactions:
  4-Methylcatechol => 3-Methyl-cis,cis-hexadienedioate. 4-Methylcatechol + Oxygen <=> 3-Methyl-cis,cis-hexadienedioate (R05299, EC 1.13.11.1). Catalysed by catechol 1,2-dioxygenase: catA (AK36_4537), catA (AK36_5307).
  3-Methyl-cis,cis-hexadienedioate => 4-Methylmuconolactone. 4-Methylmuconolactone <=> 3-Methyl-cis,cis-hexadienedioate (R05300, EC 5.5.1.1). Catalysed by muconate cycloisomerase: AK36_4536.
  3-Methyl-cis,cis-hexadienedioate <=> 3-Methylmuconolactone (R09229, EC 5.5.1.1). Catalysed by muconate cycloisomerase: AK36_4536.
  3-Chloro-2-methyldienelactone => 3-Chloro-2-methylmaleylacetate. 3-Chloro-2-methyldienelactone + H2O <=> 3-Chloro-2-methylmaleylacetate (R09220, EC 3.1.1.45). Catalysed by carboxymethylenebutenolidase: AK36_4448, AK36_563.
  2-Chloro-5-methyl-cis-dienelactone => 2-Chloro-5-methylmaleylacetate. 2-Chloro-5-methyl-cis-dienelactone + H2O <=> 2-Chloro-5-methylmaleylacetate (R09222, EC 3.1.1.45). Catalysed by carboxymethylenebutenolidase: AK36_4448, AK36_563.
